Cyanoamino acid metabolism in Borrelia burgdorferi (strain ZS7)
Subsystem of Path2Models BMID000000141598, a genome-scale metabolic model of Borrelia burgdorferi (strain ZS7). It holds 1 reaction and 1 gene.
The model assigns no subsystems; reactions are grouped by the KEGG pathway of their KEGG reaction, so a group may be only a fragment of its pathway. Arrows are two-way because the pipeline did not curate directions.

1. 5,10-Methylenetetrahydrofolate:glycine hydroxymethyltransferase (MNXR2619_i), EC 2.1.2.1
   (6R)-5,10-methylenetetrahydrofolate + H2O + glycine <=> L-serine + (6S)-5,6,7,8-tetrahydrofolate  (intracellular)
   Genes: BbuZS7_0615